# Cardiolipin Biosynthesis CL(16:1(9Z)/18:0/22:6(4Z,7Z,10Z,13Z,16Z,19Z)/18:0) (SMP0027635, PW028512)

Organism: Homo sapiens
Category: Metabolic

## Reactions
1. NADH + Dihydroxyacetone phosphate + Hydrogen Ion => NAD + Glycerol 3-phosphate; enzyme: Glycerol-3-phosphate dehydrogenase [NAD(+)], cytoplasmic (GPD1)
2. Palmitoleyl-CoA + Glycerol 3-phosphate => Coenzyme A + LPA(16:1(9Z)/0:0); enzyme: Glycerol-3-phosphate acyltransferase 1, mitochondrial (GPAM)
3. Stearoyl-CoA + LPA(16:1(9Z)/0:0) => Coenzyme A + PA(16:1(9Z)/18:0); enzyme: 1-acyl-sn-glycerol-3-phosphate acyltransferase epsilon (AGPAT5)
4. PA(16:1(9Z)/18:0) + Cytidine triphosphate => Pyrophosphate + CDP-DG(16:1(9Z)/18:0); enzyme: Phosphatidate cytidylyltransferase 2 (CDS2); EC 2.7.7.41
5. CDP-DG(16:1(9Z)/18:0) + Glycerol 3-phosphate => PGP(16:1(9Z)/18:0) + Cytidine monophosphate; enzyme: CDP-diacylglycerol--glycerol-3-phosphate 3-phosphatidyltransferase, mitochondrial (PGS1); EC 2.7.8.5
6. PGP(16:1(9Z)/18:0) + Water => PG(16:1(9Z)/18:0) + Phosphate; enzyme: Phosphatidylglycerophosphatase and protein-tyrosine phosphatase 1 (PTPMT1)
7. PG(16:1(9Z)/18:0) + CDP-DG(22:6(4Z,7Z,10Z,13Z,16Z,19Z)/18:0) => CL(16:1(9Z)/18:0/22:6(4Z,7Z,10Z,13Z,16Z,19Z)/18:0) + Cytidine monophosphate; enzyme: Cardiolipin synthase (CRLS1)

## Linked pathways
Glycolysis via Dihydroxyacetone phosphate

## Proteins
Phosphatidate cytidylyltransferase 2 (CDS2, O95674); Cardiolipin synthase (CRLS1, Q9UJA2); CDP-diacylglycerol--glycerol-3-phosphate 3-phosphatidyltransferase, mitochondrial (PGS1, Q32NB8); Glycerol-3-phosphate acyltransferase 1, mitochondrial (GPAM, Q9HCL2); Glycerol-3-phosphate dehydrogenase [NAD(+)], cytoplasmic (GPD1, P21695); Phosphatidylglycerophosphatase and protein-tyrosine phosphatase 1 (PTPMT1, Q8WUK0); 1-acyl-sn-glycerol-3-phosphate acyltransferase epsilon (AGPAT5, Q9NUQ2)

## Metabolites
CDP-DG(16:1(9Z)/18:0); CDP-DG(22:6(4Z,7Z,10Z,13Z,16Z,19Z)/18:0); CL(16:1(9Z)/18:0/22:6(4Z,7Z,10Z,13Z,16Z,19Z)/18:0); Coenzyme A; Cytidine monophosphate; Cytidine triphosphate; Dihydroxyacetone phosphate; Glycerol 3-phosphate; Hydrogen Ion; LPA(16:1(9Z)/0:0); NAD; NADH; PA(16:1(9Z)/18:0); PG(16:1(9Z)/18:0); PGP(16:1(9Z)/18:0); Palmitoleyl-CoA; Phosphate; Pyrophosphate; Stearoyl-CoA; Water

## Summary
Cardiolipin (CL) is an important component of the inner mitochondrial membrane where it constitutes about 20% of the total lipid composition. It is essential for the optimal function of numerous enzymes that are involved in mitochondrial energy metabolism. (Wikipedia) Cardiolipin biosynthesis occurs mainly in the mitochondria, but there also exists an alternative synthesis route for CDP-diacylglycerol that takes place in the endoplasmic reticulum. This second route may supplement this pathway. All membrane-localized enzymes are coloured dark green in the image. First, dihydroxyacetone phosphate (or glycerone phosphate) from glycolysis is used by the cytosolic enzyme glycerol-3-phosphate dehydrogenase [NAD(+)] to synthesize sn-glycerol 3-phosphate. Second, the mitochondrial outer membrane enzyme glycerol-3-phosphate acyltransferase esterifies an acyl-group to the sn-1 position of sn-glycerol 3-phosphate to form 1-acyl-sn-glycerol 3-phosphate (lysophosphatidic acid or LPA). Third, the enzyme 1-acyl-sn-glycerol-3-phosphate acyltransferase converts LPA into phosphatidic acid (PA or 1,2-diacyl-sn-glycerol 3-phosphate) by esterifying an acyl-group to the sn-2 position of the glycerol backbone. PA is then transferred to the inner mitochondrial membrane to continue cardiolipin synthesis. Fourth, magnesium-dependent phosphatidate cytidylyltransferase catalyzes the conversion of PA into CDP-diacylglycerol. Fifth, CDP-diacylglycerol--glycerol-3-phosphate 3-phosphatidyltransferase synthesizes phosphatidylglycerophosphate (PGP). Sixth, phosphatidylglycerophosphatase and protein-tyrosine phosphatase dephosphorylates PGP to form phosphatidylglycerol (PG). Last, cardiolipin synthase catalyzes the synthesis of cardiolipin by transferring a phosphatidyl group from a second CDP-diacylglycerol to PG. It requires a divalent metal cation cofactor.

## References
PMID 16678169, PMID 21173190, PMID 22409430, PMID 18238778, PMID 16460752, PMID 24549054, PMID 7772607, PMID 14702039, PMID 17974005